Methylglyoxal Metabolism in Enterococcus faecium 504
Subsystem of Enterococcus faecium 504 (maitevs/proyecto_redes), a genome-scale metabolic model of Enterococcus faecium 504. It holds 3 reactions and 5 genes.
The model file names no subsystems; reactions are grouped by the subsystem or pathway that their identifiers have in BiGG, VMH, KEGG or MetaCyc, so a group may be only a fragment of its pathway.

- Dihydroxyacetone phosphate => Methylglyoxal + phosphate in the cytosol. Methylglyoxal Synthase (EC 4.2.3.3), encoded by WP_002319014.1 or HMPREF1347_RS04880.
- Reduced glutathione + Methylglyoxal => (R)-S-lactoylglutathionate(1-) in the cytosol. Lactoylglutathione Lyase (EC 4.4.1.5), encoded by gloA or HMPREF1347_RS14310.
- H2O + (R)-S-lactoylglutathionate(1-) => Reduced glutathione + H+ + D-lactate in the cytosol. Hydroxyacylglutathione Hydrolase (EC 3.1.2.6), encoded by HMPREF1347_RS03655.